Cofactor and Prosthetic Group Biosynthesis in Bifidobacterium pseudolongum PV8 2
Subsystem of EMBL GEMs Bifidobacterium pseudolongum PV8 2, a genome-scale metabolic model of Bifidobacterium pseudolongum PV8 2. It holds 62 reactions and 41 genes.
The model file names no subsystems; reactions are grouped by the subsystem or pathway that their identifiers have in BiGG, VMH, KEGG or MetaCyc, so a group may be only a fragment of its pathway.

1. 4-amino-4-deoxychorismate synthase, EC 2.6.1.85
   Chorismate + L-Glutamine -> 4-amino-4-deoxychorismate + L-Glutamate  (cytosol)

2. 4-aminobenzoate synthase, EC 4.1.3.38
   4-amino-4-deoxychorismate -> 4-Aminobenzoate + H+ + Pyruvate  (cytosol)
   Genes: WP_026647821.1

3. 1-deoxy-D-xylulose 5-phosphate synthase, EC 2.2.1.7
   Glyceraldehyde 3-phosphate + H+ + Pyruvate -> CO2 + 1-deoxy-D-xylulose 5-phosphate  (cytosol)
   Genes: WP_039171530.1

4. 1-deoxy-D-xylulose reductoisomerase, EC 1.1.1.267
   1-deoxy-D-xylulose 5-phosphate + H+ + Nicotinamide adenine dinucleotide phosphate - reduced -> 2-C-methyl-D-erythritol 4-phosphate + Nicotinamide adenine dinucleotide phosphate  (cytosol)
   Genes: WP_039172196.1

5. 2-C-methyl-D-erythritol 4-phosphate cytidylyltransferase, EC 2.7.7.60
   2-C-methyl-D-erythritol 4-phosphate + CTP + H+ -> 4-(cytidine 5'-diphospho)-2-C-methyl-D-erythritol + Diphosphate  (cytosol)
   Genes: WP_022858390.1

6. 4-(cytidine 5'-diphospho)-2-C-methyl-D-erythritol kinase, EC 2.7.1.148
   4-(cytidine 5'-diphospho)-2-C-methyl-D-erythritol + ATP -> 2-phospho-4-(cytidine 5'-diphospho)-2-C-methyl-D-erythritol + ADP + H+  (cytosol)
   Genes: WP_039172778.1

7. 2-C-methyl-D-erythritol 2,4-cyclodiphosphate synthase, EC 4.6.1.12
   2-phospho-4-(cytidine 5'-diphospho)-2-C-methyl-D-erythritol -> 2-C-methyl-D-erythritol 2,4-cyclodiphosphate + CMP  (cytosol)
   Genes: WP_026648035.1

8. 2C-methyl-D-erythritol 2,4 cyclodiphosphate dehydratase
   2-C-methyl-D-erythritol 2,4-cyclodiphosphate + Nicotinamide adenine dinucleotide - reduced -> 1-hydroxy-2-methyl-2-(E)-butenyl 4-diphosphate + H2O + Nicotinamide adenine dinucleotide  (cytosol)
   Genes: WP_039172192.1

9. 1-hydroxy-2-methyl-2-(E)-butenyl 4-diphosphate reductase (dmpp), EC 1.17.1.2
   H+ + 1-hydroxy-2-methyl-2-(E)-butenyl 4-diphosphate + Nicotinamide adenine dinucleotide - reduced -> Dimethylallyl diphosphate + H2O + Nicotinamide adenine dinucleotide  (cytosol)
   Genes: WP_022857991.1 or WP_022858591.1

10. Dimethylallyltranstransferase, EC 2.5.1.1
   Dimethylallyl diphosphate + Isopentenyl diphosphate -> Geranyl diphosphate + Diphosphate  (cytosol)
   Genes: WP_022858754.1

11. Geranyltranstransferase, EC 2.5.1.10
   Geranyl diphosphate + Isopentenyl diphosphate -> Farnesyl diphosphate + Diphosphate  (cytosol)
   Genes: WP_022858754.1

12. Octaprenyl pyrophosphate synthase, EC 2.5.1.90
   Farnesyl diphosphate + 5 Isopentenyl diphosphate -> All-trans-Octaprenyl diphosphate + 5 Diphosphate  (cytosol)
   Genes: WP_022858754.1

13. 1,4-dihydroxy-2-naphthoate octaprenyltransferase
   1,4-Dihydroxy-2-naphthoate + All-trans-Octaprenyl diphosphate -> 2-Demethylmenaquinone 8 + CO2 + H+ + Diphosphate  (cytosol)
   Genes: WP_039173060.1

14. S-adenosylmethione:2-demethylmenaquinone methyltransferase
   2-Demethylmenaquinone 8 + S-Adenosyl-L-methionine -> S-Adenosyl-L-homocysteine + H+ + Menaquinone 8  (cytosol)

15. Hydroxybenzoate octaprenyltransferase, EC 2.5.1.39
   4-Hydroxybenzoate + All-trans-Octaprenyl diphosphate -> 3-Octaprenyl-4-hydroxybenzoate + Diphosphate  (cytosol)

16. Octaprenyl-hydroxybenzoate decarboxylase, EC 4.1.1.98
   3-Octaprenyl-4-hydroxybenzoate + H+ -> 2-Octaprenylphenol + CO2  (cytosol)

17. 2-Octaprenylphenol hydroxylase
   2-Octaprenylphenol + 0.5 O2 -> 2-Octaprenyl-6-hydroxyphenol  (cytosol)
   Genes: WP_039170932.1

18. 1-hydroxy-2-methyl-2-(E)-butenyl 4-diphosphate reductase (ipdp), EC 1.17.1.2
   H+ + 1-hydroxy-2-methyl-2-(E)-butenyl 4-diphosphate + Nicotinamide adenine dinucleotide - reduced -> H2O + Isopentenyl diphosphate + Nicotinamide adenine dinucleotide  (cytosol)
   Genes: WP_022857991.1 or WP_022858591.1

19. Dihydrofolate synthase, EC 6.3.2.17
   ATP + Dihydropteroate + L-Glutamate -> ADP + 7,8-Dihydrofolate + H+ + Phosphate  (cytosol)
   Genes: WP_022857997.1

20. Dihydrofolate reductase, EC 1.5.1.3
   7,8-Dihydrofolate + H+ + Nicotinamide adenine dinucleotide phosphate - reduced <-> Nicotinamide adenine dinucleotide phosphate + 5,6,7,8-Tetrahydrofolate  (cytosol)
   Genes: WP_022858286.1

21. O-Phospho-4-hydroxy-L-threonine:2-oxoglutarate aminotransferase, EC 2.6.1.52
   L-Glutamate + 2-Oxo-3-hydroxy-4-phosphobutanoate <-> 2-Oxoglutarate + O-Phospho-4-hydroxy-L-threonine  (cytosol)
   Genes: WP_039171315.1

22. 4-Hydroxy-L-threonine synthase, EC 4.2.3.1
   H2O + O-Phospho-4-hydroxy-L-threonine -> 4-Hydroxy-L-threonine + Phosphate  (cytosol)
   Genes: WP_022857655.1

23. 4-Hydroxy-L-threonine kinase, EC 2.7.1
   4-Hydroxy-L-threonine + ATP -> ADP + H+ + O-Phospho-4-hydroxy-L-threonine  (cytosol)

24. Chorismate pyruvate lyase, EC 4.1.3.40
   Chorismate -> 4-Hydroxybenzoate + Pyruvate  (cytosol)

25. Erythrose 4-phosphate dehydrogenase, EC 1.2.1.72
   D-Erythrose 4-phosphate + H2O + Nicotinamide adenine dinucleotide <-> 4-Phospho-D-erythronate + 2 H+ + Nicotinamide adenine dinucleotide - reduced  (cytosol)

26. Erythronate 4-phosphate (4per) dehydrogenase, EC 1.1.1.290
   4-Phospho-D-erythronate + Nicotinamide adenine dinucleotide <-> H+ + Nicotinamide adenine dinucleotide - reduced + 2-Oxo-3-hydroxy-4-phosphobutanoate  (cytosol)

27. FAD reductase, EC 1.5.1.45
   Flavin adenine dinucleotide oxidized + H+ + Nicotinamide adenine dinucleotide - reduced -> Flavin adenine dinucleotide reduced + Nicotinamide adenine dinucleotide  (cytosol)
   Genes: WP_034882311.1

28. GDP diphosphokinase, EC 2.7.6.5
   ATP + GDP -> AMP + H+ + Guanosine 3',5'-bis(diphosphate)  (cytosol)

29. Guanosine-3',5'-bis(diphosphate) 3'-diphosphatase, EC 3.1.7.2
   H2O + Guanosine 3',5'-bis(diphosphate) -> GDP + Diphosphate  (cytosol)
   Genes: WP_022857711.1

30. GTP cyclohydrolase I, EC 3.5.4.16
   GTP + H2O -> 2-Amino-4-hydroxy-6-(erythro-1,2,3-trihydroxypropyl)dihydropteridine triphosphate + Formate + H+  (cytosol)

31. Dihydroneopterin triphosphate pyrophosphatase, EC 3.6.1.67
   2-Amino-4-hydroxy-6-(erythro-1,2,3-trihydroxypropyl)dihydropteridine triphosphate + H2O -> Dihydroneopterin monophosphate + H+ + Diphosphate  (cytosol)
   Genes: WP_022858577.1 or WP_039171469.1 or WP_039172129.1

32. Dihydroneopterin monophosphate dephosphorylase, EC 3.6.1.-
   Dihydroneopterin monophosphate + H2O -> Dihydroneopterin + Phosphate  (cytosol)
   Genes: WP_022858577.1 or WP_039172596.1

33. GTP diphosphokinase, EC 2.7.6.5
   ATP + GTP -> AMP + Guanosine 3'-diphosphate 5'-triphosphate + H+  (cytosol)
   Genes: WP_022858739.1 or WP_022858768.1

34. Guanosine 3'-diphosphate 5'-triphosphate 3'-diphosphatase, EC 3.1.7.2
   Guanosine 3'-diphosphate 5'-triphosphate + H2O -> GTP + Diphosphate  (cytosol)
   Genes: WP_022857711.1

35. Hydroxyethylthiazole kinase, EC 2.7.1.50
   4-Methyl-5-(2-hydroxyethyl)-thiazole + ATP -> 4-Methyl-5-(2-phosphoethyl)-thiazole + ADP + H+  (cytosol)
   Genes: WP_034882311.1

36. Thiamine-phosphate diphosphorylase, EC 2.5.1.3
   2-Methyl-4-amino-5-hydroxymethylpyrimidine diphosphate + 4-Methyl-5-(2-phosphoethyl)-thiazole + H+ -> Diphosphate + Thiamin monophosphate  (cytosol)
   Genes: WP_026647911.1

37. Thiamine-phosphate kinase, EC 2.7.4.16
   ATP + Thiamin monophosphate -> ADP + Thiamine diphosphate  (cytosol)

38. Acidphosphatase, EC 3.1.3.2
   2 H2O + Thiamine diphosphate -> H+ + 2 Phosphate + Thiamin  (cytosol)

39. Hydroxymethylpyrimidine kinase (ATP), EC 2.7.1.49
   4-Amino-5-hydroxymethyl-2-methylpyrimidine + ATP -> 4-Amino-2-methyl-5-phosphomethylpyrimidine + ADP + H+  (cytosol)
   Genes: WP_026647911.1 or WP_039172061.1

40. Phosphomethylpyrimidine kinase, EC 2.7.4.7
   4-Amino-2-methyl-5-phosphomethylpyrimidine + ATP -> 2-Methyl-4-amino-5-hydroxymethylpyrimidine diphosphate + ADP  (cytosol)
   Genes: WP_026647911.1

41. 3-methyl-2-oxobutanoate hydroxymethyltransferase, EC 2.1.2.11
   3-Methyl-2-oxobutanoate + H2O + 5,10-Methylenetetrahydrofolate -> 2-Dehydropantoate + 5,6,7,8-Tetrahydrofolate  (cytosol)

42. 2-dehydropantoate 2-reductase, EC 1.1.1.169
   2-Dehydropantoate + H+ + Nicotinamide adenine dinucleotide phosphate - reduced -> Nicotinamide adenine dinucleotide phosphate + (R)-Pantoate  (cytosol)
   Genes: WP_022858086.1 or WP_026647937.1

43. Pantothenate synthase, EC 6.3.2.1
   Beta-Alanine + ATP + (R)-Pantoate -> AMP + H+ + (R)-Pantothenate + Diphosphate  (cytosol)

44. Pantothenate kinase, EC 2.7.1.33
   ATP + (R)-Pantothenate -> D-4'-Phosphopantothenate + ADP + H+  (cytosol)
   Genes: WP_039171505.1

45. NAD diphosphatase, EC 3.6.1.9
   H2O + Nicotinamide adenine dinucleotide -> AMP + 2 H+ + NMN  (cytosol)
   Genes: WP_039172405.1 or WP_081277518.1

46. NMN nucleosidase, EC 3.2.2.14
   H2O + NMN -> H+ + Nicotinamide + Alpha-D-Ribose 5-phosphate  (cytosol)

47. Nicotinamidase, EC 3.5.1.19
   H2O + Nicotinamide -> Nicotinate + Ammonium  (cytosol)
   Genes: WP_022858731.1

48. NAD kinase, EC 2.7.1.23
   ATP + Nicotinamide adenine dinucleotide -> ADP + H+ + Nicotinamide adenine dinucleotide phosphate  (cytosol)
   Genes: WP_022857658.1

49. NAD synthase (nh3), EC 6.3.1.5
   ATP + Deamino-NAD+ + Ammonium -> AMP + H+ + Nicotinamide adenine dinucleotide + Diphosphate  (cytosol)
   Genes: WP_022858775.1

50. Naphthoate synthase, EC 4.1.3.36
   O-Succinylbenzoyl-CoA -> Coenzyme A + 1,4-Dihydroxy-2-naphthoate  (cytosol)

51. Phosphopantothenoylcysteine decarboxylase, EC 4.1.1.36
   N-((R)-4-Phosphopantothenoyl)-L-cysteine + H+ -> CO2 + Pantetheine 4'-phosphate  (cytosol)

52. Pantetheine-phosphate adenylyltransferase, EC 2.7.7.3
   ATP + H+ + Pantetheine 4'-phosphate -> Dephospho-CoA + Diphosphate  (cytosol)
   Genes: WP_039172989.1

53. Dephospho-CoA kinase, EC 2.7.1.24
   ATP + Dephospho-CoA -> ADP + Coenzyme A + H+  (cytosol)
   Genes: WP_026643183.1

54. Riboflavin kinase, EC 2.7.1.26
   ATP + Riboflavin -> ADP + FMN + H+  (cytosol)
   Genes: WP_022858244.1 or WP_052177328.1

55. FMN adenylyltransferase, EC 2.7.7.2
   ATP + FMN + H+ -> Flavin adenine dinucleotide oxidized + Diphosphate  (cytosol)
   Genes: WP_022858244.1

56. FMN reductase, EC 1.5.1.42
   FMN + H+ + Nicotinamide adenine dinucleotide - reduced -> Reduced FMN + Nicotinamide adenine dinucleotide  (cytosol)
   Genes: WP_039172395.1

57. Hypothetical enyme, EC 3.1.3.74
   H2O + Pyridoxamine 5'-phosphate -> Phosphate + Pyridoxamine  (cytosol)

58. Pyridoxamine kinase, EC 2.7.1.35
   ATP + Pyridoxamine -> ADP + H+ + Pyridoxamine 5'-phosphate  (cytosol)
   Genes: WP_039172061.1

59. Pyridoxine 5-phosphate phosphatase, EC 3.1.3.74
   H2O + Pyridoxine 5'-phosphate -> Phosphate + Pyridoxine  (cytosol)
   Genes: WP_022858770.1

60. Pyridoxine kinase, EC 2.7.1.35
   ATP + Pyridoxine -> ADP + H+ + Pyridoxine 5'-phosphate  (cytosol)
   Genes: WP_039172061.1

61. Pyridoxal kinase, EC 2.7.1.35
   ATP + Pyridoxal -> ADP + H+ + Pyridoxal 5'-phosphate  (cytosol)
   Genes: WP_039172061.1

62. Pyridoxal 5-phosphate phosphatase, EC 3.1.3.74
   H2O + Pyridoxal 5'-phosphate -> Phosphate + Pyridoxal  (cytosol)
   Genes: WP_022857533.1 or WP_022858770.1